Escherichia fergusonii ATCC 35469 (cgj-tang/MAMBO_MCMC_run): Glutamate metabolism
Organism: Escherichia fergusonii ATCC 35469
7 reactions and 11 genes.
The model file names no subsystems; reactions are grouped by the subsystem or pathway that their identifiers have in BiGG, VMH, KEGG or MetaCyc, so a group may be only a fragment of its pathway.

- 4-Aminobutanoate + 2-Oxoglutarate <=> L-glutamate(1-) + Succinic semialdehyde in the cytosol. 4-aminobutyrate transaminase (EC 2.6.1.19), encoded by g.2499.peg.3252.
- ATP + L-glutamate(1-) + Ammonium => ADP + L-glutamine + H+ + phosphate in the cytosol. glutamine synthetase (EC 6.3.1.2), encoded by 585054.5.peg.3750.
- L-glutamine + H2O => L-glutamate(1-) + Ammonium in the cytosol. glutaminase (EC 3.5.1.2), encoded by 585054.5.peg.1500 or 585054.5.peg.2727.
- L-glutamate(1-) + H+ => 4-Aminobutanoate + CO2 in the cytosol. Glutamate Decarboxylase (EC 4.1.1.15), encoded by g.2499.peg.1679 or g.2499.peg.483.
- L-glutamate(1-) + H2O + NADP+ <=> 2-Oxoglutarate + H+ + NADPH + Ammonium in the cytosol. glutamate dehydrogenase (NADP) (EC 1.4.1.4), encoded by 585054.5.peg.1258.
- 2 L-glutamate(1-) + NADP+ <=> 2-Oxoglutarate + L-glutamine + H+ + NADPH in the cytosol. L-Glutamate:NADP+ oxidoreductase (transaminating) (EC 1.4.1.13), encoded by g.2499.peg.2317 and g.2499.peg.2555.
- 2-Oxoglutarate + L-glutamine + H+ + NADPH => 2 L-glutamate(1-) + NADP+ in the cytosol. glutamate synthase (NADPH) (EC 1.4.1.13), encoded by 585054.5.peg.3087 and 585054.5.peg.3088.